# Biosynthesis of secondary metabolites - Bacteroides zoogleoformans (part 1 of 2)
KEGG pathway bzg01110
Organism: Bacteroides zoogleoformans (Prokaryotes > Bacteria > Bacteroidota > Bacteroides)
The steps and any description are KEGG's general ones. This genome's genes are matched to them by orthology.
Class: Pathway map

Valine/isoleucine biosynthesis, pyruvate => valine / 2-oxobutanoate => isoleucine (module M00019, complete in this genome):
(1) Pyruvate <=> (S)-2-Acetolactate. (S)-2-Acetolactate + CO2 <=> 2 Pyruvate (R00226, EC 2.2.1.6). Catalysed by acetolactate synthase I/II/III large subunit: ilvB (C4H11_04210); acetolactate synthase I/III small subunit: ilvN (C4H11_04205).
(2) (S)-2-Acetolactate <=> 3-Hydroxy-3-methyl-2-oxobutanoic acid (R05071, EC 1.1.1.86). Catalysed by ketol-acid reductoisomerase: ilvC (C4H11_04195).
(3) 3-Hydroxy-3-methyl-2-oxobutanoic acid <=> (R)-2,3-Dihydroxy-3-methylbutanoate. (R)-2,3-Dihydroxy-3-methylbutanoate + NADP+ <=> 3-Hydroxy-3-methyl-2-oxobutanoic acid + NADPH + H+ (R04440, EC 1.1.1.86). Catalysed by ketol-acid reductoisomerase: ilvC.
* Alternative to steps 2-3: (S)-2-Acetolactate => (R)-2,3-Dihydroxy-3-methylbutanoate. (R)-2,3-Dihydroxy-3-methylbutanoate + NADP+ <=> (S)-2-Acetolactate + NADPH + H+ (R04439, EC 1.1.1.86). Catalysed by ketol-acid reductoisomerase: ilvC.
(4) (R)-2,3-Dihydroxy-3-methylbutanoate <=> 3-Methyl-2-oxobutanoic acid. (R)-2,3-Dihydroxy-3-methylbutanoate <=> 3-Methyl-2-oxobutanoic acid + H2O (R04441, EC 4.2.1.9). Catalysed by dihydroxy-acid dehydratase: C4H11_04215.
(5) 3-Methyl-2-oxobutanoic acid <=> L-Valine. L-Valine + 2-Oxoglutarate <=> 3-Methyl-2-oxobutanoic acid + L-Glutamate (R01214, EC 2.6.1.42). Catalysed by branched-chain amino acid aminotransferase: C4H11_06335.
(6) New starting compound: 2-Oxobutanoate <=> (S)-2-Aceto-2-hydroxybutanoate. Pyruvate + 2-Oxobutanoate <=> (S)-2-Aceto-2-hydroxybutanoate + CO2 (R08648, EC 2.2.1.6). Catalysed by acetolactate synthase I/II/III large subunit: ilvB; acetolactate synthase I/III small subunit: ilvN.
(7) (S)-2-Aceto-2-hydroxybutanoate <=> (R)-3-Hydroxy-3-methyl-2-oxopentanoate (R05069, EC 1.1.1.86). Catalysed by ketol-acid reductoisomerase: ilvC.
(8) (R)-3-Hydroxy-3-methyl-2-oxopentanoate <=> (R)-2,3-Dihydroxy-3-methylpentanoate. (R)-2,3-Dihydroxy-3-methylpentanoate + NADP+ <=> (R)-3-Hydroxy-3-methyl-2-oxopentanoate + NADPH + H+ (R05068, EC 1.1.1.86). Catalysed by ketol-acid reductoisomerase: ilvC.
(9) (R)-2,3-Dihydroxy-3-methylpentanoate <=> (S)-3-Methyl-2-oxopentanoic acid. (R)-2,3-Dihydroxy-3-methylpentanoate <=> (S)-3-Methyl-2-oxopentanoic acid + H2O (R05070, EC 4.2.1.9). Catalysed by dihydroxy-acid dehydratase: C4H11_04215.
(10) (S)-3-Methyl-2-oxopentanoic acid <=> L-Isoleucine. L-Isoleucine + 2-Oxoglutarate <=> (S)-3-Methyl-2-oxopentanoic acid + L-Glutamate (R02199, EC 2.6.1.42). Catalysed by branched-chain amino acid aminotransferase: C4H11_06335.

Histidine biosynthesis, PRPP => histidine (module M00026, complete in this genome):
(1) 5-Phospho-alpha-D-ribose 1-diphosphate <=> 1-(5-Phospho-D-ribosyl)-ATP. 1-(5-Phospho-D-ribosyl)-ATP + Diphosphate <=> ATP + 5-Phospho-alpha-D-ribose 1-diphosphate (R01071, EC 2.4.2.17). Catalysed by ATP phosphoribosyltransferase: C4H11_01520.
(2) 1-(5-Phospho-D-ribosyl)-ATP <=> Phosphoribosyl-AMP. 1-(5-Phospho-D-ribosyl)-ATP + H2O <=> Phosphoribosyl-AMP + Diphosphate (R04035, EC 3.6.1.31). Catalysed by phosphoribosyl-AMP cyclohydrolase / phosphoribosyl-ATP pyrophosphohydrolase: C4H11_13250.
(3) Phosphoribosyl-AMP <=> 5-(5-Phospho-D-ribosylaminoformimino)-1-(5-phosphoribosyl)-imidazole-4-carboxamide. Phosphoribosyl-AMP + H2O <=> 5-(5-Phospho-D-ribosylaminoformimino)-1-(5-phosphoribosyl)-imidazole-4-carboxamide (R04037, EC 3.5.4.19). Catalysed by phosphoribosyl-AMP cyclohydrolase / phosphoribosyl-ATP pyrophosphohydrolase: C4H11_13250.
(4) 5-(5-Phospho-D-ribosylaminoformimino)-1-(5-phosphoribosyl)-imidazole-4-carboxamide <=> N-(5'-Phospho-D-1'-ribulosylformimino)-5-amino-1-(5''-phospho-D-ribosyl)-4-imidazolecarboxamide (R04640, EC 5.3.1.16). Catalysed by phosphoribosylformimino-5-aminoimidazole carboxamide ribotide isomerase: hisA (C4H11_13240).
(5) N-(5'-Phospho-D-1'-ribulosylformimino)-5-amino-1-(5''-phospho-D-ribosyl)-4-imidazolecarboxamide <=> D-erythro-1-(Imidazol-4-yl)glycerol 3-phosphate. N-(5'-Phospho-D-1'-ribulosylformimino)-5-amino-1-(5''-phospho-D-ribosyl)-4-imidazolecarboxamide + L-Glutamine <=> D-erythro-1-(Imidazol-4-yl)glycerol 3-phosphate + 1-(5'-Phosphoribosyl)-5-amino-4-imidazolecarboxamide + L-Glutamate (R04558, EC 4.3.2.10). Catalysed by imidazole glycerol-phosphate synthase subunit HisF: C4H11_13245; imidazole glycerol-phosphate synthase subunit HisH: hisH (C4H11_13235).
(6) D-erythro-1-(Imidazol-4-yl)glycerol 3-phosphate <=> 3-(Imidazol-4-yl)-2-oxopropyl phosphate. D-erythro-1-(Imidazol-4-yl)glycerol 3-phosphate <=> 3-(Imidazol-4-yl)-2-oxopropyl phosphate + H2O (R03457, EC 4.2.1.19). Catalysed by imidazoleglycerol-phosphate dehydratase / histidinol-phosphatase: C4H11_01535.
(7) 3-(Imidazol-4-yl)-2-oxopropyl phosphate <=> L-Histidinol phosphate. L-Histidinol phosphate + 2-Oxoglutarate <=> 3-(Imidazol-4-yl)-2-oxopropyl phosphate + L-Glutamate (R03243, EC 2.6.1.9). Catalysed by histidinol-phosphate aminotransferase: hisC (C4H11_01530).
(8) L-Histidinol phosphate <=> L-Histidinol. L-Histidinol phosphate + H2O <=> L-Histidinol + Orthophosphate (R03013, EC 3.1.3.15). Catalysed by imidazoleglycerol-phosphate dehydratase / histidinol-phosphatase: C4H11_01535; histidinol-phosphatase (PHP family): C4H11_03555.
(9) L-Histidinol <=> L-Histidinal. L-Histidinol + NAD+ <=> L-Histidinal + NADH + H+ (R03012, EC 1.1.1.23). Catalysed by histidinol dehydrogenase: hisD (C4H11_01525).
(10) L-Histidinal <=> L-Histidine. L-Histidinal + H2O + NAD+ <=> L-Histidine + NADH + H+ (R01163, EC 1.1.1.23). Catalysed by histidinol dehydrogenase: hisD.

Pantothenate biosynthesis, valine/L-aspartate => pantothenate (module M00119, complete in this genome):
(1) L-Valine <=> 3-Methyl-2-oxobutanoic acid. Reaction R01214 (C4H11_06335), as in step 5 of module M00019.
(2) 3-Methyl-2-oxobutanoic acid <=> 2-Dehydropantoate. 5,10-Methylenetetrahydrofolate + 3-Methyl-2-oxobutanoic acid + H2O <=> Tetrahydrofolate + 2-Dehydropantoate (R01226, EC 2.1.2.11). Catalysed by 3-methyl-2-oxobutanoate hydroxymethyltransferase: panB (C4H11_02050).
(3) 2-Dehydropantoate <=> (R)-Pantoate. (R)-Pantoate + NADP+ <=> 2-Dehydropantoate + NADPH + H+ (R02472, EC 1.1.1.169). Catalysed by 2-dehydropantoate 2-reductase: C4H11_08355.
(4) New starting compound: L-Aspartate <=> beta-Alanine. L-Aspartate <=> beta-Alanine + CO2 (R00489, EC 4.1.1.11). Catalysed by aspartate 1-decarboxylase: C4H11_05665.
(5) (R)-Pantoate + beta-Alanine <=> Pantothenate. ATP + (R)-Pantoate + beta-Alanine <=> AMP + Diphosphate + Pantothenate (R02473, EC 6.3.2.1). Catalysed by pantoate--beta-alanine ligase: C4H11_05670.

Leucine biosynthesis, 2-oxoisovalerate => 2-oxoisocaproate (module M00432, complete in this genome):
(1) 3-Methyl-2-oxobutanoic acid + Acetyl-CoA <=> alpha-Isopropylmalate. alpha-Isopropylmalate + CoA <=> Acetyl-CoA + 3-Methyl-2-oxobutanoic acid + H2O (R01213, EC 2.3.3.13). Catalysed by 2-isopropylmalate synthase: C4H11_13805.
(2) alpha-Isopropylmalate <=> (2R,3S)-3-Isopropylmalate. alpha-Isopropylmalate <=> 2-Isopropylmaleate + H2O (R03968, EC 4.2.1.33). Catalysed by 3-isopropylmalate/(R)-2-methylmalate dehydratase large subunit: leuC (C4H11_13810); 3-isopropylmalate/(R)-2-methylmalate dehydratase small subunit: leuD (C4H11_13815). Then: (2R,3S)-3-Isopropylmalate <=> 2-Isopropylmaleate + H2O (R04001, EC 4.2.1.33). Catalysed by 3-isopropylmalate/(R)-2-methylmalate dehydratase large subunit: leuC; 3-isopropylmalate/(R)-2-methylmalate dehydratase small subunit: leuD.
(3) (2R,3S)-3-Isopropylmalate => 4-Methyl-2-oxopentanoate. (2R,3S)-3-Isopropylmalate + NAD+ <=> (2S)-2-Isopropyl-3-oxosuccinate + NADH + H+ (R04426, EC 1.1.1.85). Catalysed by 3-isopropylmalate dehydrogenase: leuB (C4H11_13825). Then: 4-Methyl-2-oxopentanoate + CO2 <=> (2S)-2-Isopropyl-3-oxosuccinate (R01652). Non-enzymatic.

dTDP-L-Rha biosynthesis, Glc-1P => dTDP-L-Rha (module M00793, complete in this genome):
(1) D-Glucose 1-phosphate <=> dTDP-glucose. dTTP + D-Glucose 1-phosphate <=> Diphosphate + dTDP-glucose (R02328, EC 2.7.7.24). Catalysed by glucose-1-phosphate thymidylyltransferase: rfbA (C4H11_01305).
(2) dTDP-glucose <=> dTDP-4-oxo-6-deoxy-D-glucose. dTDP-glucose <=> dTDP-4-oxo-6-deoxy-D-glucose + H2O (R06513, EC 4.2.1.46). Catalysed by dTDP-glucose 4,6-dehydratase: rfbB (C4H11_01310).
(3) dTDP-4-oxo-6-deoxy-D-glucose <=> dTDP-4-dehydro-beta-L-rhamnose (R06514, EC 5.1.3.13). Catalysed by dTDP-4-dehydrorhamnose 3,5-epimerase: rfbC (C4H11_01440).
(4) dTDP-4-dehydro-beta-L-rhamnose <=> dTDP-L-rhamnose. dTDP-L-rhamnose + NADP+ <=> dTDP-4-dehydro-beta-L-rhamnose + NADPH + H+ (R02777, EC 1.1.1.133). Catalysed by dTDP-4-dehydrorhamnose reductase: rfbD (C4H11_00170).

Cysteine biosynthesis, serine => cysteine (module M00021, complete in this genome):
(1) L-Serine <=> O-Acetyl-L-serine. L-Serine + Acetyl-CoA <=> O-Acetyl-L-serine + CoA (R00586, EC 2.3.1.30). Catalysed by serine O-acetyltransferase: C4H11_08990.
(2) O-Acetyl-L-serine + Hydrogen sulfide <=> L-Cysteine. O-Acetyl-L-serine + Hydrogen sulfide <=> L-Cysteine + Acetate (R00897, EC 2.5.1.47). Catalysed by cysteine synthase: cysK (C4H11_05285).

Riboflavin biosynthesis, plants and bacteria, GTP => riboflavin/FMN/FAD (module M00125, partly present):
(1) GTP <=> 2,5-Diamino-6-(5-phospho-D-ribosylamino)pyrimidin-4(3H)-one. GTP + 4 H2O <=> Formate + 2,5-Diamino-6-(5-phospho-D-ribosylamino)pyrimidin-4(3H)-one + 2 Orthophosphate (R00425, EC 3.5.4.25). Catalysed by 3,4-dihydroxy 2-butanone 4-phosphate synthase / GTP cyclohydrolase II: C4H11_11020.
(2) 2,5-Diamino-6-(5-phospho-D-ribosylamino)pyrimidin-4(3H)-one <=> 5-Amino-6-(5'-phosphoribosylamino)uracil. 2,5-Diamino-6-(5-phospho-D-ribosylamino)pyrimidin-4(3H)-one + H2O <=> 5-Amino-6-(5'-phosphoribosylamino)uracil + Ammonia (R03459, EC 3.5.4.26). Catalysed by diaminohydroxyphosphoribosylaminopyrimidine deaminase / 5-amino-6-(5-phosphoribosylamino)uracil reductase: ribD (C4H11_09820).
(3) 5-Amino-6-(5'-phosphoribosylamino)uracil <=> 5-Amino-6-(5'-phospho-D-ribitylamino)uracil. 5-Amino-6-(5'-phospho-D-ribitylamino)uracil + NADP+ <=> 5-Amino-6-(5'-phosphoribosylamino)uracil + NADPH + H+ (R03458, EC 1.1.1.193). Catalysed by diaminohydroxyphosphoribosylaminopyrimidine deaminase / 5-amino-6-(5-phosphoribosylamino)uracil reductase: ribD.
(4) 5-Amino-6-(5'-phospho-D-ribitylamino)uracil <=> 5-Amino-6-(1-D-ribitylamino)uracil. Reaction R07280. No gene is listed for this step.
(5) New starting compound: D-Ribulose 5-phosphate <=> L-3,4-Dihydroxybutan-2-one 4-phosphate. D-Ribulose 5-phosphate <=> L-3,4-Dihydroxybutan-2-one 4-phosphate + Formate (R07281, EC 4.1.99.12). Catalysed by 3,4-dihydroxy 2-butanone 4-phosphate synthase / GTP cyclohydrolase II: C4H11_11020.
(6) 5-Amino-6-(1-D-ribitylamino)uracil + L-3,4-Dihydroxybutan-2-one 4-phosphate <=> 6,7-Dimethyl-8-(D-ribityl)lumazine. 5-Amino-6-(1-D-ribitylamino)uracil + L-3,4-Dihydroxybutan-2-one 4-phosphate <=> 6,7-Dimethyl-8-(D-ribityl)lumazine + 2 H2O + Orthophosphate (R04457, EC 2.5.1.78). Catalysed by 6,7-dimethyl-8-ribityllumazine synthase: C4H11_05780.
(7) 6,7-Dimethyl-8-(D-ribityl)lumazine <=> Riboflavin. 2 6,7-Dimethyl-8-(D-ribityl)lumazine <=> Riboflavin + 5-Amino-6-(1-D-ribitylamino)uracil (R00066, EC 2.5.1.9). Catalysed by riboflavin synthase: C4H11_13410.
(8) Riboflavin <=> FMN. ATP + Riboflavin <=> ADP + FMN (R00549, EC 2.7.1.26). Catalysed by riboflavin kinase / FMN adenylyltransferase: C4H11_06620.
(9) FMN <=> FAD. ATP + FMN <=> Diphosphate + FAD (R00161, EC 2.7.7.2). Catalysed by riboflavin kinase / FMN adenylyltransferase: C4H11_06620.

C5 isoprenoid biosynthesis, non-mevalonate pathway (module M00096, partly present):
(1) D-Glyceraldehyde 3-phosphate + Pyruvate <=> 1-Deoxy-D-xylulose 5-phosphate. Pyruvate + D-Glyceraldehyde 3-phosphate <=> 1-Deoxy-D-xylulose 5-phosphate + CO2 (R05636, EC 2.2.1.7). Catalysed by 1-deoxy-D-xylulose-5-phosphate synthase: dxs (C4H11_13020).
(2) 1-Deoxy-D-xylulose 5-phosphate <=> 2-C-Methyl-D-erythritol 4-phosphate. 2-C-Methyl-D-erythritol 4-phosphate + NADP+ <=> 1-Deoxy-D-xylulose 5-phosphate + NADPH + H+ (R05688, EC 1.1.1.267). Catalysed by 1-deoxy-D-xylulose-5-phosphate reductoisomerase: C4H11_00385.
(3) 2-C-Methyl-D-erythritol 4-phosphate <=> 4-(Cytidine 5'-diphospho)-2-C-methyl-D-erythritol. 2-C-Methyl-D-erythritol 4-phosphate + CTP <=> 4-(Cytidine 5'-diphospho)-2-C-methyl-D-erythritol + Diphosphate (R05633, EC 2.7.7.60). Catalysed by 2-C-methyl-D-erythritol 4-phosphate cytidylyltransferase: C4H11_12655.
(4) 4-(Cytidine 5'-diphospho)-2-C-methyl-D-erythritol <=> 2-Phospho-4-(cytidine 5'-diphospho)-2-C-methyl-D-erythritol. 4-(Cytidine 5'-diphospho)-2-C-methyl-D-erythritol + ATP <=> 2-Phospho-4-(cytidine 5'-diphospho)-2-C-methyl-D-erythritol + ADP (R05634, EC 2.7.1.148). Catalysed by 4-diphosphocytidyl-2-C-methyl-D-erythritol kinase: C4H11_02025.
(5) 2-Phospho-4-(cytidine 5'-diphospho)-2-C-methyl-D-erythritol <=> 2-C-Methyl-D-erythritol 2,4-cyclodiphosphate. 2-Phospho-4-(cytidine 5'-diphospho)-2-C-methyl-D-erythritol <=> 2-C-Methyl-D-erythritol 2,4-cyclodiphosphate + CMP (R05637, EC 4.6.1.12). Catalysed by 2-C-methyl-D-erythritol 2,4-cyclodiphosphate synthase: C4H11_10850.
(6) 2-C-Methyl-D-erythritol 2,4-cyclodiphosphate <=> 1-Hydroxy-2-methyl-2-butenyl 4-diphosphate. 2-C-Methyl-D-erythritol 2,4-cyclodiphosphate + 2 Reduced ferredoxin <=> 1-Hydroxy-2-methyl-2-butenyl 4-diphosphate + H2O + 2 Oxidized ferredoxin (R08689, EC 1.17.7.1). Catalysed by (E)-4-hydroxy-3-methylbut-2-enyl-diphosphate synthase: C4H11_06695. Alternatively: 1-Hydroxy-2-methyl-2-butenyl 4-diphosphate + H2O + Oxidized flavodoxin <=> 2-C-Methyl-D-erythritol 2,4-cyclodiphosphate + Reduced flavodoxin (R10859, EC 1.17.7.3). Catalysed by (E)-4-hydroxy-3-methylbut-2-enyl-diphosphate synthase: C4H11_06695.
(7) 1-Hydroxy-2-methyl-2-butenyl 4-diphosphate <=> Isopentenyl diphosphate. 1-Hydroxy-2-methyl-2-butenyl 4-diphosphate + 2 Reduced ferredoxin + 2 H+ <=> Isopentenyl diphosphate + 2 Oxidized ferredoxin + H2O (R05884, EC 1.17.7.4). Catalysed by 4-hydroxy-3-methylbut-2-en-1-yl diphosphate reductase: C4H11_05450.
(8) Isopentenyl diphosphate <=> Dimethylallyl diphosphate. Reaction R01123. No gene is listed for this step.

Lysine biosynthesis, DAP aminotransferase pathway, aspartate => lysine (module M00527, partly present):
(1) L-Aspartate <=> 4-Phospho-L-aspartate. ATP + L-Aspartate <=> ADP + 4-Phospho-L-aspartate (R00480, EC 2.7.2.4). Catalysed by aspartate kinase: C4H11_13260; bifunctional aspartokinase / homoserine dehydrogenase 1: C4H11_07150.
(2) 4-Phospho-L-aspartate <=> L-Aspartate 4-semialdehyde. L-Aspartate 4-semialdehyde + Orthophosphate + NADP+ <=> 4-Phospho-L-aspartate + NADPH + H+ (R02291, EC 1.2.1.11). Catalysed by aspartate-semialdehyde dehydrogenase: C4H11_07355.
(3) L-Aspartate 4-semialdehyde <=> (2S,4S)-4-Hydroxy-2,3,4,5-tetrahydrodipicolinate. L-Aspartate 4-semialdehyde + Pyruvate <=> (2S,4S)-4-Hydroxy-2,3,4,5-tetrahydrodipicolinate + H2O (R10147, EC 4.3.3.7). Catalysed by 4-hydroxy-tetrahydrodipicolinate synthase: C4H11_01880.
(4) (2S,4S)-4-Hydroxy-2,3,4,5-tetrahydrodipicolinate <=> 2,3,4,5-Tetrahydrodipicolinate. 2,3,4,5-Tetrahydrodipicolinate + NAD+ + H2O <=> (2S,4S)-4-Hydroxy-2,3,4,5-tetrahydrodipicolinate + NADH + H+ (R04198, EC 1.17.1.8). Catalysed by 4-hydroxy-tetrahydrodipicolinate reductase: dapB (C4H11_08960). Alternatively: 2,3,4,5-Tetrahydrodipicolinate + NADP+ + H2O <=> (2S,4S)-4-Hydroxy-2,3,4,5-tetrahydrodipicolinate + NADPH + H+ (R04199, EC 1.17.1.8). Catalysed by 4-hydroxy-tetrahydrodipicolinate reductase: dapB.
(5) 2,3,4,5-Tetrahydrodipicolinate <=> LL-2,6-Diaminoheptanedioate. LL-2,6-Diaminoheptanedioate + 2-Oxoglutarate <=> 2,3,4,5-Tetrahydrodipicolinate + L-Glutamate + H2O (R07613, EC 2.6.1.83). Catalysed by LL-diaminopimelate aminotransferase: C4H11_13175.
(6) LL-2,6-Diaminoheptanedioate <=> meso-2,6-Diaminoheptanedioate. Reaction R02735. No gene is listed for this step.
(7) meso-2,6-Diaminoheptanedioate <=> L-Lysine. meso-2,6-Diaminoheptanedioate <=> L-Lysine + CO2 (R00451, EC 4.1.1.20). Catalysed by diaminopimelate decarboxylase: lysA (C4H11_13265).

Menaquinone biosynthesis, chorismate (+ polyprenyl-PP) => menaquinol (module M00116, partly present):
(1) Chorismate <=> Isochorismate (R01717, EC 5.4.4.2). Catalysed by isochorismate synthase: C4H11_02885.
(2) Isochorismate <=> 2-Succinyl-5-enolpyruvyl-6-hydroxy-3-cyclohexene-1-carboxylate. Isochorismate + 2-Oxoglutarate <=> 2-Succinyl-5-enolpyruvyl-6-hydroxy-3-cyclohexene-1-carboxylate + CO2 (R08165, EC 2.2.1.9). Catalysed by 2-succinyl-5-enolpyruvyl-6-hydroxy-3-cyclohexene-1-carboxylate synthase: menD (C4H11_02890).
(3) 2-Succinyl-5-enolpyruvyl-6-hydroxy-3-cyclohexene-1-carboxylate <=> (1R,6R)-6-Hydroxy-2-succinylcyclohexa-2,4-diene-1-carboxylate. Reaction R08166. No gene is listed for this step.
(4) (1R,6R)-6-Hydroxy-2-succinylcyclohexa-2,4-diene-1-carboxylate <=> 2-Succinylbenzoate. 2-Succinylbenzoate + H2O <=> (1R,6R)-6-Hydroxy-2-succinylcyclohexa-2,4-diene-1-carboxylate (R04031, EC 4.2.1.113). Catalysed by o-succinylbenzoate synthase: C4H11_02900.
(5) 2-Succinylbenzoate <=> 2-Succinylbenzoyl-CoA. ATP + 2-Succinylbenzoate + CoA <=> AMP + Diphosphate + 2-Succinylbenzoyl-CoA (R04030, EC 6.2.1.26). Catalysed by o-succinylbenzoate---CoA ligase: C4H11_02905.
(6) 2-Succinylbenzoyl-CoA <=> 1,4-Dihydroxy-2-naphthoyl-CoA. 2-Succinylbenzoyl-CoA <=> 1,4-Dihydroxy-2-naphthoyl-CoA + H2O (R07263, EC 4.1.3.36). Catalysed by naphthoate synthase: C4H11_02895.
(7) 1,4-Dihydroxy-2-naphthoyl-CoA <=> 1,4-Dihydroxy-2-naphthoate. Reaction R07262. No gene is listed for this step.
(8) 1,4-Dihydroxy-2-naphthoate + all-trans-Polyprenyl diphosphate <=> Demethylmenaquinol. all-trans-Polyprenyl diphosphate + 1,4-Dihydroxy-2-naphthoate <=> Demethylmenaquinol + Diphosphate + CO2 (R10757, EC 2.5.1.74). Catalysed by 1,4-dihydroxy-2-naphthoate polyprenyltransferase: menA (C4H11_01315).
(9) Demethylmenaquinol <=> Menaquinol. Demethylmenaquinol + S-Adenosyl-L-methionine <=> Menaquinol + S-Adenosyl-L-homocysteine (R09736, EC 2.1.1.163). Catalysed by demethylmenaquinone methyltransferase / 2-methoxy-6-polyprenyl-1,4-benzoquinol methylase: C4H11_00530.

Shikimate pathway, phosphoenolpyruvate + erythrose-4P => chorismate (module M00022, partly present):
(1) Phosphoenolpyruvate + D-Erythrose 4-phosphate <=> 2-Dehydro-3-deoxy-D-arabino-heptonate 7-phosphate. Reaction R01826. No gene is listed for this step.
(2) 2-Dehydro-3-deoxy-D-arabino-heptonate 7-phosphate <=> 3-Dehydroquinate. 2-Dehydro-3-deoxy-D-arabino-heptonate 7-phosphate <=> 3-Dehydroquinate + Orthophosphate (R03083, EC 4.2.3.4). Catalysed by 3-dehydroquinate synthase: aroB (C4H11_04045).
(3) 3-Dehydroquinate <=> 3-Dehydroshikimate. 3-Dehydroquinate <=> 3-Dehydroshikimate + H2O (R03084, EC 4.2.1.10). Catalysed by 3-dehydroquinate dehydratase II: aroQ (C4H11_08185).
(4) 3-Dehydroshikimate <=> Shikimate. Reaction R02413. No gene is listed for this step.
(5) Shikimate <=> Shikimate 3-phosphate. ATP + Shikimate <=> ADP + Shikimate 3-phosphate (R02412, EC 2.7.1.71). Catalysed by shikimate kinase: C4H11_08770.
(6) Shikimate 3-phosphate <=> 5-O-(1-Carboxyvinyl)-3-phosphoshikimate. Phosphoenolpyruvate + Shikimate 3-phosphate <=> Orthophosphate + 5-O-(1-Carboxyvinyl)-3-phosphoshikimate (R03460, EC 2.5.1.19). Catalysed by 3-phosphoshikimate 1-carboxyvinyltransferase: C4H11_12445.
(7) 5-O-(1-Carboxyvinyl)-3-phosphoshikimate <=> Chorismate. 5-O-(1-Carboxyvinyl)-3-phosphoshikimate <=> Chorismate + Orthophosphate (R01714, EC 4.2.3.5). Catalysed by chorismate synthase: C4H11_04280.

Threonine biosynthesis, aspartate => homoserine => threonine (module M00018, partly present):
(1) L-Aspartate <=> 4-Phospho-L-aspartate. Reaction R00480 (C4H11_13260, C4H11_07150), as in step 1 of module M00527.
(2) 4-Phospho-L-aspartate <=> L-Aspartate 4-semialdehyde. Reaction R02291 (C4H11_07355), as in step 2 of module M00527.
(3) L-Aspartate 4-semialdehyde <=> L-Homoserine. L-Homoserine + NAD+ <=> L-Aspartate 4-semialdehyde + NADH + H+ (R01773, EC 1.1.1.3). Catalysed by bifunctional aspartokinase / homoserine dehydrogenase 1: C4H11_07150. Alternatively: L-Homoserine + NADP+ <=> L-Aspartate 4-semialdehyde + NADPH + H+ (R01775, EC 1.1.1.3). Catalysed by bifunctional aspartokinase / homoserine dehydrogenase 1: C4H11_07150.
(4) L-Homoserine <=> O-Phospho-L-homoserine. Reaction R01771. No gene is listed for this step.
(5) O-Phospho-L-homoserine <=> L-Threonine. O-Phospho-L-homoserine + H2O <=> L-Threonine + Orthophosphate (R01466, EC 4.2.3.1). Catalysed by threonine synthase: C4H11_07160.

Ornithine-ammonia cycle (module M00978, partly present):
(1) Ammonia <=> L-Glutamine. ATP + L-Glutamate + Ammonia <=> ADP + Orthophosphate + L-Glutamine (R00253, EC 6.3.1.2). Catalysed by glutamine synthetase: C4H11_02435, C4H11_11760.
(2) L-Glutamine <=> Carbamoyl phosphate. 2 ATP + L-Glutamine + HCO3- + H2O <=> 2 ADP + Orthophosphate + L-Glutamate + Carbamoyl phosphate (R00575, EC 6.3.5.5). Catalysed by carbamoyl-phosphate synthase large subunit: C4H11_08245.
(3) Carbamoyl phosphate <=> L-Citrulline. Reaction R01398. No gene is listed for this step.
(4) L-Citrulline <=> N-(L-Arginino)succinate. ATP + L-Citrulline + L-Aspartate <=> AMP + Diphosphate + N-(L-Arginino)succinate (R01954, EC 6.3.4.5). Catalysed by argininosuccinate synthase: C4H11_09045.
(5) N-(L-Arginino)succinate <=> L-Arginine. N-(L-Arginino)succinate <=> Fumarate + L-Arginine (R01086, EC 4.3.2.1). Catalysed by argininosuccinate lyase: argH (C4H11_09845).
(6) L-Arginine <=> CO2 + Ammonia. Reaction R13308. No gene is listed for this step.

Phenylalanine biosynthesis, chorismate => phenylpyruvate => phenylalanine (module M00024, partly present):
(1) Chorismate <=> Prephenate (R01715, EC 5.4.99.5). Catalysed by chorismate mutase: C4H11_13170.
(2) Prephenate <=> Phenylpyruvate. Prephenate <=> Phenylpyruvate + H2O + CO2 (R01373, EC 4.2.1.51). Catalysed by prephenate dehydratase: C4H11_13180.
(3) Phenylpyruvate <=> L-Phenylalanine. L-Phenylalanine + 2-Oxoglutarate <=> Phenylpyruvate + L-Glutamate (R00694, EC 2.6.1.1, 2.6.1.9). Catalysed by aspartate aminotransferase: C4H11_04605, C4H11_11025; histidinol-phosphate aminotransferase: hisC.

C10-C20 isoprenoid biosynthesis, bacteria (module M00364, partly present):
(1) Dimethylallyl diphosphate + Isopentenyl diphosphate <=> Geranyl diphosphate. Dimethylallyl diphosphate + Isopentenyl diphosphate <=> Diphosphate + Geranyl diphosphate (R01658, EC 2.5.1.1). Catalysed by geranylgeranyl diphosphate synthase, type II: C4H11_05465.
(2) Geranyl diphosphate + Isopentenyl diphosphate <=> trans,trans-Farnesyl diphosphate. Geranyl diphosphate + Isopentenyl diphosphate <=> Diphosphate + trans,trans-Farnesyl diphosphate (R02003, EC 2.5.1.10). Catalysed by geranylgeranyl diphosphate synthase, type II: C4H11_05465.
(3) trans,trans-Farnesyl diphosphate + Isopentenyl diphosphate <=> Geranylgeranyl diphosphate. trans,trans-Farnesyl diphosphate + Isopentenyl diphosphate <=> Diphosphate + Geranylgeranyl diphosphate (R02061, EC 2.5.1.29). Catalysed by geranylgeranyl diphosphate synthase, type II: C4H11_05465.

Further reactions:
* L-Glutamate <=> L-Glutamyl-tRNA(Glu). tRNA(Glu) + L-Glutamate + ATP <=> L-Glutamyl-tRNA(Glu) + Diphosphate + AMP (R05578, EC 6.1.1.17). Catalysed by glutamyl-tRNA synthetase: C4H11_06130.
* (S)-4-Amino-5-oxopentanoate <=> 5-Aminolevulinate. 5-Aminolevulinate <=> (S)-4-Amino-5-oxopentanoate (R02272, EC 5.4.3.8). Catalysed by glutamate-1-semialdehyde 2,1-aminomutase: C4H11_04560.
* Hydroxymethylbilane <=> Uroporphyrinogen III. Hydroxymethylbilane <=> Uroporphyrinogen III + H2O (R03165, EC 4.2.1.75). Catalysed by uroporphyrinogen-III synthase: C4H11_09255.
* 2-Phosphoglycolate <=> Glycolate. 2-Phosphoglycolate + H2O <=> Glycolate + Orthophosphate (R01334, EC 3.1.3.18). Catalysed by phosphoglycolate phosphatase: C4H11_01170, C4H11_04190.
* Glycine <=> L-Serine. 5,10-Methylenetetrahydrofolate + Glycine + H2O <=> Tetrahydrofolate + L-Serine (R00945, EC 2.1.2.1). Catalysed by glycine hydroxymethyltransferase: glyA (C4H11_00700).
* Hydroxypyruvate <=> D-Glycerate. D-Glycerate + NAD+ <=> Hydroxypyruvate + NADH + H+ (R01388, EC 1.1.1.29). Catalysed by glycerate dehydrogenase: C4H11_03715.
* Glycine <=> Ammonia. Glycine + Tetrahydrofolate + NAD+ <=> 5,10-Methylenetetrahydrofolate + Ammonia + CO2 + NADH + H+ (R01221, EC 1.4.1.27). Catalysed by glycine cleavage system P protein (glycine dehydrogenase): gcvP (C4H11_02470); dihydrolipoyl dehydrogenase: lpdA (C4H11_09335); glycine cleavage system T protein (aminomethyltransferase): gcvT (C4H11_04690); glycine cleavage system H protein: gcvH (C4H11_06685).
* 2-Methoxy-6-all-trans-polyprenyl-1,4-benzoquinol <=> 5-Methoxy-2-methyl-3-(all-trans-polyprenyl)benzene-1,4-diol. S-Adenosyl-L-methionine + 2-Methoxy-6-all-trans-polyprenyl-1,4-benzoquinol <=> S-Adenosyl-L-homocysteine + 5-Methoxy-2-methyl-3-(all-trans-polyprenyl)benzene-1,4-diol (R09737, EC 2.1.1.201). Catalysed by demethylmenaquinone methyltransferase / 2-methoxy-6-polyprenyl-1,4-benzoquinol methylase: C4H11_00530.
* D-Fructose 6-phosphate <=> D-Mannose 6-phosphate. D-Mannose 6-phosphate <=> D-Fructose 6-phosphate (R00772, EC 5.3.1.8). Catalysed by mannose-6-phosphate isomerase: C4H11_00940.
* D-Mannose 6-phosphate <=> D-Mannose 1-phosphate (R01818, EC 5.4.2.8). Catalysed by phosphomannomutase: glmM (C4H11_10195).
* D-Mannose 1-phosphate <=> GDP-mannose. GTP + D-Mannose 1-phosphate <=> Diphosphate + GDP-mannose (R00885, EC 2.7.7.13). Catalysed by mannose-1-phosphate guanylyltransferase: C4H11_06540.
* Anthraniloyl-CoA <=> 2-Methylquinolin-4-ol. Anthraniloyl-CoA + 2 Malonyl-CoA <=> 2-Methylquinolin-4-ol + 3 CO2 + 3 CoA (R12049, EC 2.3.1.-). Catalysed by acyl carrier protein: C4H11_07980.
* Indoleglycerol phosphate <=> Indole. Indoleglycerol phosphate <=> Indole + D-Glyceraldehyde 3-phosphate (R02340, EC 4.2.1.20). Catalysed by tryptophan synthase beta chain: C4H11_01795.
* L-Methionine <=> S-Adenosyl-L-methionine. Orthophosphate + Diphosphate + S-Adenosyl-L-methionine <=> ATP + L-Methionine + H2O (R00177, EC 2.5.1.6). Catalysed by S-adenosylmethionine synthetase: C4H11_07815.
* (S)-Malate <=> Oxaloacetate. (S)-Malate + NAD+ <=> Oxaloacetate + NADH + H+ (R00342, EC 1.1.1.37). Catalysed by malate dehydrogenase: mdh (C4H11_12545).
* ADP-glucose <=> Amylose. ADP-glucose + Amylose <=> ADP + Amylose (R02421, EC 2.4.1.21). Catalysed by starch synthase: C4H11_05675.
* Amylose <=> Starch (R02110, EC 2.4.1.18). Catalysed by 1,4-alpha-glucan branching enzyme: C4H11_01690.
* Chorismate <=> Anthranilate. Chorismate + Ammonia <=> Anthranilate + Pyruvate + H2O (R00985, EC 4.1.3.27). Catalysed by anthranilate synthase component II: C4H11_02920.
* Chorismate <=> Anthranilate. Chorismate + L-Glutamine <=> Anthranilate + Pyruvate + L-Glutamate (R00986, EC 4.1.3.27). Catalysed by anthranilate synthase component II: C4H11_02920.
* Indoleglycerol phosphate <=> L-Tryptophan. L-Serine + Indoleglycerol phosphate <=> L-Tryptophan + D-Glyceraldehyde 3-phosphate + H2O (R02722, EC 4.2.1.20). Catalysed by tryptophan synthase beta chain: C4H11_01795.
